Pathway: Toluene degradation - Sphingobium sp. CAP-1
KEGG pathway spca00623
Organism: Sphingobium sp. CAP-1 (Prokaryotes > Bacteria > Alphaproteobacteria > Sphingobium)
The steps and any description are KEGG's general ones. This genome's genes are matched to them by orthology.
Only part of this genome's gene assignments is listed here.
Class: Metabolism > Xenobiotics biodegradation and metabolism

[Reactions]
* Benzyl alcohol => Benzaldehyde. Benzyl alcohol + NAD+ <=> Benzaldehyde + NADH + H+ (R01763, EC 1.1.1.90). Catalysed by aryl-alcohol dehydrogenase: GL174_19415.
* 3-Methyl-cis,cis-hexadienedioate => 4-Methylmuconolactone. 4-Methylmuconolactone <=> 3-Methyl-cis,cis-hexadienedioate (R05300, EC 5.5.1.1). Catalysed by muconate cycloisomerase: GL174_03540.
* 3-Methyl-cis,cis-hexadienedioate <=> 3-Methylmuconolactone (R09229, EC 5.5.1.1). Catalysed by muconate cycloisomerase: GL174_03540.
* 3-Chloro-2-methyldienelactone => 3-Chloro-2-methylmaleylacetate. 3-Chloro-2-methyldienelactone + H2O <=> 3-Chloro-2-methylmaleylacetate (R09220, EC 3.1.1.45). Catalysed by carboxymethylenebutenolidase: GL174_01535, GL174_12125, GL174_18325.
* 2-Chloro-5-methyl-cis-dienelactone => 2-Chloro-5-methylmaleylacetate. 2-Chloro-5-methyl-cis-dienelactone + H2O <=> 2-Chloro-5-methylmaleylacetate (R09222, EC 3.1.1.45). Catalysed by carboxymethylenebutenolidase: GL174_01535, GL174_12125, GL174_18325.
